# Folate biosynthesis - Palleronia sp. THAF1
KEGG pathway maru00790
Organism: Palleronia sp. THAF1 (Prokaryotes > Bacteria > Alphaproteobacteria > Palleronia)
Projected from a reference pathway through KEGG orthologs, so not all of it need apply to this organism.
Class: Metabolism > Metabolism of cofactors and vitamins

[Molybdenum cofactor biosynthesis, GTP => molybdenum cofactor (module M00880, complete in this genome)]
(1) GTP => (8S)-3',8-Cyclo-7,8-dihydroguanosine 5'-triphosphate. GTP + S-Adenosyl-L-methionine + Reduced acceptor <=> (8S)-3',8-Cyclo-7,8-dihydroguanosine 5'-triphosphate + 5'-Deoxyadenosine + L-Methionine + Acceptor (R09394, EC 4.1.99.22). Catalysed by GTP 3',8-cyclase: moaA2 (FIU81_09650).
(2) (8S)-3',8-Cyclo-7,8-dihydroguanosine 5'-triphosphate => Precursor Z. (8S)-3',8-Cyclo-7,8-dihydroguanosine 5'-triphosphate + H2O <=> Precursor Z + Diphosphate (R11372, EC 4.6.1.17). Catalysed by cyclic pyranopterin monophosphate synthase: moaC (FIU81_06070).
(3) Precursor Z => Molybdopterin. Precursor Z + 2 Thiocarboxy-[sulfur-carrier protein] <=> Molybdopterin + 2 Sulfur-carrier protein (R09395, EC 2.8.1.12). Catalysed by molybdopterin synthase catalytic subunit: moaE (FIU81_00450).
(4) Molybdopterin => Adenylated molybdopterin. ATP + Molybdopterin <=> Diphosphate + Adenylated molybdopterin (R09726, EC 2.7.7.75). Catalysed by molybdopterin adenylyltransferase: moaB (FIU81_15125).
(5) Adenylated molybdopterin => Molybdoenzyme molybdenum cofactor. Adenylated molybdopterin + Molybdate <=> Molybdoenzyme molybdenum cofactor + AMP + H2O (R09735, EC 2.10.1.1). Catalysed by molybdopterin molybdotransferase: moeA2 (FIU81_14190), moeA1 (FIU81_06065).

[Tetrahydrofolate biosynthesis, GTP => THF (module M00126, partly present)]
(1) GTP => Formamidopyrimidine nucleoside triphosphate. GTP + H2O <=> Formamidopyrimidine nucleoside triphosphate (R00428, EC 3.5.4.16). Catalysed by GTP cyclohydrolase IB: folE2 (FIU81_02170).
(2) Formamidopyrimidine nucleoside triphosphate => 2,5-Diaminopyrimidine nucleoside triphosphate. Formamidopyrimidine nucleoside triphosphate + H2O <=> 2,5-Diaminopyrimidine nucleoside triphosphate + Formate (R05046, EC 3.5.4.16). Catalysed by GTP cyclohydrolase IB: folE2.
(3) 2,5-Diaminopyrimidine nucleoside triphosphate <=> 2,5-Diamino-6-(5'-triphosphoryl-3',4'-trihydroxy-2'-oxopentyl)-amino-4-oxopyrimidine (R05048, EC 3.5.4.16). Catalysed by GTP cyclohydrolase IB: folE2.
(4) 2,5-Diamino-6-(5'-triphosphoryl-3',4'-trihydroxy-2'-oxopentyl)-amino-4-oxopyrimidine => 7,8-Dihydroneopterin 3'-triphosphate. 7,8-Dihydroneopterin 3'-triphosphate + H2O <=> 2,5-Diamino-6-(5'-triphosphoryl-3',4'-trihydroxy-2'-oxopentyl)-amino-4-oxopyrimidine (R04639, EC 3.5.4.16). Catalysed by GTP cyclohydrolase IB: folE2.
(5) 7,8-Dihydroneopterin 3'-triphosphate => Dihydroneopterin phosphate. Reaction R04638. No gene is listed for this step.
(6) Dihydroneopterin phosphate => 7,8-Dihydroneopterin. Reaction R04621. No gene is listed for this step.
* Alternative to steps 5-6: 7,8-Dihydroneopterin 3'-triphosphate => 7,8-Dihydroneopterin. 7,8-Dihydroneopterin 3'-triphosphate + 3 H2O <=> 7,8-Dihydroneopterin + 3 Orthophosphate (R04620, EC 3.1.3.1). Catalysed by alkaline phosphatase: phoA (FIU81_10380).
(7) 7,8-Dihydroneopterin => 6-(Hydroxymethyl)-7,8-dihydropterin. 7,8-Dihydroneopterin <=> Glycolaldehyde + 6-(Hydroxymethyl)-7,8-dihydropterin (R03504, EC 4.1.2.25). Catalysed by 7,8-dihydroneopterin aldolase/epimerase/oxygenase: FIU81_02375.
(8) 6-(Hydroxymethyl)-7,8-dihydropterin => 6-Hydroxymethyl-7,8-dihydropterin diphosphate. ATP + 6-(Hydroxymethyl)-7,8-dihydropterin <=> AMP + 6-Hydroxymethyl-7,8-dihydropterin diphosphate (R03503, EC 2.7.6.3). Catalysed by 2-amino-4-hydroxy-6-hydroxymethyldihydropteridine diphosphokinase: folK (FIU81_02655).
(9) From the product of step 7: 6-(Hydroxymethyl)-7,8-dihydropterin => Dihydropteroate. 6-(Hydroxymethyl)-7,8-dihydropterin + 4-Aminobenzoate <=> Dihydropteroate + H2O (R03066, EC 2.5.1.15). Catalysed by dihydropteroate synthase: folP (FIU81_02380).
(10) From the product of step 8: 6-Hydroxymethyl-7,8-dihydropterin diphosphate => Dihydropteroate. 6-Hydroxymethyl-7,8-dihydropterin diphosphate + 4-Aminobenzoate <=> Diphosphate + Dihydropteroate (R03067, EC 2.5.1.15). Catalysed by dihydropteroate synthase: folP.
(11) Dihydropteroate => Dihydrofolate. ATP + Dihydropteroate + L-Glutamate <=> ADP + Orthophosphate + Dihydrofolate (R02237, EC 6.3.2.12, 6.3.2.17). Catalysed by dihydrofolate synthase / folylpolyglutamate synthase: folC (FIU81_00125).
(12) Dihydrofolate <=> Tetrahydrofolate. Reaction R00936 or R00939. No gene is listed for this step.

[Further reactions]
* GTP => 2,5-Diamino-6-(5-phospho-D-ribosylamino)pyrimidin-4(3H)-one. GTP + 4 H2O <=> Formate + 2,5-Diamino-6-(5-phospho-D-ribosylamino)pyrimidin-4(3H)-one + 2 Orthophosphate (R00425, EC 3.5.4.25). Catalysed by GTP cyclohydrolase II: ribA (FIU81_14690); 3,4-dihydroxy 2-butanone 4-phosphate synthase / GTP cyclohydrolase II: ribBA (FIU81_08335).
* 7,8-Dihydroneopterin => 7,8-Dihydroxanthopterin. 7,8-Dihydroneopterin + Oxygen <=> 7,8-Dihydroxanthopterin + Formate + Glycolaldehyde (R11037, EC 1.13.11.81). Catalysed by 7,8-dihydroneopterin aldolase/epimerase/oxygenase: FIU81_02375.
* 7,8-Dihydroneopterin <=> 7,8-Dihydromonapterin (R11073, EC 5.1.99.8). Catalysed by 7,8-dihydroneopterin aldolase/epimerase/oxygenase: FIU81_02375.
* Tetrahydrofolate <=> THF-L-glutamate. ATP + Tetrahydrofolate + L-Glutamate <=> ADP + Orthophosphate + THF-L-glutamate (R00942, EC 6.3.2.17). Catalysed by dihydrofolate synthase / folylpolyglutamate synthase: folC.
* 4a-Hydroxytetrahydrobiopterin => Dihydrobiopterin. 4a-Hydroxytetrahydrobiopterin <=> Dihydrobiopterin + H2O (R04734, EC 4.2.1.96). Catalysed by 4a-hydroxytetrahydrobiopterin dehydratase: phhB (FIU81_15275).
* Molybdoenzyme molybdenum cofactor => Guanylyl molybdenum cofactor. Molybdoenzyme molybdenum cofactor + GTP <=> Guanylyl molybdenum cofactor + Diphosphate (R11581, EC 2.7.7.77). Catalysed by molybdenum cofactor guanylyltransferase: mobA (FIU81_14200).
* Molybdoenzyme molybdenum cofactor => Cytidylyl molybdenum cofactor. Molybdoenzyme molybdenum cofactor + CTP <=> Cytidylyl molybdenum cofactor + Diphosphate (R11582, EC 2.7.7.76). Catalysed by molybdenum cofactor cytidylyltransferase: FIU81_05215, FIU81_07050.
* THF-polyglutamate <=> THF-polyglutamate. ATP + THF-polyglutamate(n) + L-Glutamate <=> ADP + Orthophosphate + THF-polyglutamate(n+1) (R04241, EC 6.3.2.17). Catalysed by dihydrofolate synthase / folylpolyglutamate synthase: folC.

[Modules complete in this genome]
* Molybdenum cofactor biosynthesis, GTP => molybdenum cofactor (M00880)
